Murein Biosynthesis in Escherichia coli str. K-12 substr. MG1655
Subsystem of lacAnaerobicNH4 (SBRG/MetPath), a genome-scale metabolic model of Escherichia coli str. K-12 substr. MG1655. It holds 15 reactions and 10 genes.

1. Murein polymerizing transglycosylase (MPTG)
   2 Undecaprenyl-diphospho-N-acetylmuramoyl-(N-acetylglucosamine)-L-ala-D-glu-meso-2,6-diaminopimeloyl-D-ala-D-ala [cytosol] => 2 H+ [cytosol] + 2 Undecaprenyl diphosphate [cytosol] + Two linked disacharide pentapeptide murein units (uncrosslinked, middle of chain) [periplasm]
   Genes: (mrcA and murJ) or (mrcB and murJ) or (murJ and pbpC)

2. Murein crosslinking transpeptidase 1A:(A2pm->D-ala) (periplasm) (MCTP1App)
   Two linked disacharide pentapeptide murein units (uncrosslinked, middle of chain) => D-Alanine + Two disacharide linked murein units, pentapeptide crosslinked tetrapeptide (A2pm->D-ala) (middle of chain)  (periplasm)
   Genes: ftsI or mrdA or mrcB or mrcA

3. Murein D,D-carboxypeptidase (murein5px4p) (periplasm) (MDDCP1pp), EC 3.4.16.4
   H2O + Two disacharide linked murein units, pentapeptide crosslinked tetrapeptide (A2pm->D-ala) (middle of chain) => D-Alanine + Two disacharide linked murein units, tetrapeptide corsslinked tetrapeptide (A2pm->D-ala) (middle of chain)  (periplasm)
   Genes: dacA or dacB or dacC or dacD

4. Murein L,D-carboxypeptidase (murein5px4p) (periplasm) (MLDCP1App), EC 3.4.17.13
   H2O + Two disacharide linked murein units, pentapeptide crosslinked tetrapeptide (A2pm->D-ala) (middle of chain) => D-Alanyl-D-alanine + Two disacharide linked murein units, tripeptide crosslinked tetrapeptide (A2pm->D-ala) (middle of chain)  (periplasm)

5. Murein crosslinking transpeptidase 1B:(A2pm->A2pm) (periplasm) (MCTP1Bpp)
   Two linked disacharide pentapeptide murein units (uncrosslinked, middle of chain) => D-Alanyl-D-alanine + Two disacharide linked murein units, pentapeptide corsslinked tripeptide (A2pm->A2pm) (middle of chain)  (periplasm)
   Genes: mrcB or mrcA

6. Murein L,D-carboxypeptidase (murein5px3p) (periplasm) (MLDCP3App), EC 3.4.17.13
   H2O + Two disacharide linked murein units, pentapeptide corsslinked tripeptide (A2pm->A2pm) (middle of chain) => D-Alanyl-D-alanine + Two disacharide linked murein units, tripeptide crosslinked tripeptide (A2pm->A2pm) (middle of chain)  (periplasm)

7. Murein D,D-carboxypeptidase (murein5p5p) (periplasm) (MDDCP3pp), EC 3.4.16.4
   H2O + Two linked disacharide pentapeptide murein units (uncrosslinked, middle of chain) => D-Alanine + Two linked disacharide pentapeptide and tetrapeptide murein units (uncrosslinked, middle of chain)  (periplasm)
   Genes: dacA or dacB or dacC or dacD

8. Murein D,D-carboxypeptidase (murein5p4p) (periplasm) (MDDCP4pp), EC 3.4.16.4
   H2O + Two linked disacharide pentapeptide and tetrapeptide murein units (uncrosslinked, middle of chain) => D-Alanine + Two linked disacharide tetrapeptide murein units (uncrosslinked, middle of chain)  (periplasm)
   Genes: dacA or dacB or dacC or dacD

9. Murein L,D-carboxypeptidase (murein4p4p) (periplasm) (MLDCP1Bpp), EC 3.4.17.13
   H2O + Two linked disacharide tetrapeptide murein units (uncrosslinked, middle of chain) => D-Alanine + Two linked disacharide tetrapeptide and tripeptide murein units (uncrosslinked, middle of chain)  (periplasm)

10. Murein L,D-carboxypeptidase (murein4p3p) (periplasm) (MLDCP2Bpp), EC 3.4.17.13
   H2O + Two linked disacharide tetrapeptide and tripeptide murein units (uncrosslinked, middle of chain) => D-Alanine + Two linked disacharide tripeptide murein units (uncrosslinked, middle of chain)  (periplasm)

11. Murein L,D-carboxypeptidase (murein5p5p) (periplasm) (MLDCP2App), EC 3.4.17.13
   H2O + Two linked disacharide pentapeptide murein units (uncrosslinked, middle of chain) => D-Alanyl-D-alanine + Two linked disacharide pentapeptide and tripeptide murein units (uncrosslinked, middle of chain)  (periplasm)

12. Murein D,D-carboxypeptidase (murein5p3p) (periplasm) (MDDCP5pp), EC 3.4.16.4
   H2O + Two linked disacharide pentapeptide and tripeptide murein units (uncrosslinked, middle of chain) => D-Alanine + Two linked disacharide tetrapeptide and tripeptide murein units (uncrosslinked, middle of chain)  (periplasm)
   Genes: dacA or dacB or dacC or dacD

13. Murein polymerizing transglycosylase 2 (three linked units) (MPTG2)
   Undecaprenyl-diphospho-N-acetylmuramoyl-(N-acetylglucosamine)-L-ala-D-glu-meso-2,6-diaminopimeloyl-D-ala-D-ala [cytosol] + Two linked disacharide pentapeptide murein units (uncrosslinked, middle of chain) [periplasm] => H+ [cytosol] + Undecaprenyl diphosphate [cytosol] + Three linked disacharide pentapeptide murein units (uncrosslinked, middle of chain) [periplasm]
   Genes: (mrcA and murJ) or (mrcB and murJ) or (murJ and pbpC)

14. Murein crosslinking transpeptidase 1A:(A2pm->D-ala) (periplasm) (MCTP2App)
   Three linked disacharide pentapeptide murein units (uncrosslinked, middle of chain) => 2 D-Alanine + Three disacharide linked murein units (pentapeptide crosslinked tetrapeptide (A2pm->D-ala) tetrapeptide corsslinked tetrapeptide (A2pm->D-ala)) (middle of chain)  (periplasm)
   Genes: ftsI or mrdA or mrcA or mrcB

15. Murein D,D-carboxypeptidase (murein5px4px4p) (periplasm) (MDDCP2pp), EC 3.4.16.4
   H2O + Three disacharide linked murein units (pentapeptide crosslinked tetrapeptide (A2pm->D-ala) tetrapeptide corsslinked tetrapeptide (A2pm->D-ala)) (middle of chain) => D-Alanine + Three disacharide linked murein units (tetrapeptide crosslinked tetrapeptide (A2pm->D-ala) & tetrapeptide corsslinked tetrapeptide (A2pm->D-ala)) (middle of chain)  (periplasm)
   Genes: dacA or dacB or dacC or dacD